A KEGG organism pathway
Organism: Chryseobacterium sp. D764 (Prokaryotes > Bacteria > Bacteroidota > Chryseobacterium)
Projected from a reference pathway through KEGG orthologs, so not all of it need apply to this organism.
Only part of this genome's gene assignments is listed here.

## Reactions
Acetyl-CoA => Malonyl-CoA. ATP + Acetyl-CoA + HCO3- <=> ADP + Orthophosphate + Malonyl-CoA (R00742, EC 6.4.1.2). Catalysed by acetyl-CoA carboxylase, biotin carboxylase subunit: accC (KYG33_12475); acetyl-CoA carboxylase carboxyl transferase subunit beta: accD (KYG33_15015); acetyl-CoA carboxylase biotin carboxyl carrier protein: accB (KYG33_12470).
(S)-Methylmalonyl-CoA => (R)-Methylmalonyl-CoA. (R)-Methylmalonyl-CoA <=> (S)-Methylmalonyl-CoA (R02765, EC 5.1.99.1). Catalysed by methylmalonyl-CoA/ethylmalonyl-CoA epimerase: mce (KYG33_18550).
(R)-Methylmalonyl-CoA <=> Succinyl-CoA (R00833, EC 5.4.99.2). Catalysed by methylmalonyl-CoA mutase: scpA (KYG33_13655).
Succinate <=> Fumarate. Quinone + Succinate <=> Hydroquinone + Fumarate (R02164, EC 1.3.5.1). Catalysed by succinate dehydrogenase flavoprotein subunit: KYG33_09440, KYG33_12120.
Fumarate <=> (S)-Malate. (S)-Malate <=> Fumarate + H2O (R01082, EC 4.2.1.2). Catalysed by fumarate hydratase, class II: fumC (KYG33_13715).
Acetoacetyl-CoA => Acetyl-CoA. 2 Acetyl-CoA <=> CoA + Acetoacetyl-CoA (R00238, EC 2.3.1.9). Catalysed by acetyl-CoA C-acetyltransferase: KYG33_04785.
Succinate => Succinyl-CoA. ATP + Succinate + CoA <=> ADP + Orthophosphate + Succinyl-CoA (R00405, EC 6.2.1.5). Catalysed by succinyl-CoA synthetase alpha subunit: sucD (KYG33_09780); succinyl-CoA synthetase beta subunit: sucC (KYG33_11195).
Isocitrate => cis-Aconitate. Isocitrate <=> cis-Aconitate + H2O (R01900, EC 4.2.1.3). Catalysed by aconitate hydratase 2 / 2-methylisocitrate dehydratase: KYG33_13315.
cis-Aconitate => Citrate. Citrate <=> cis-Aconitate + H2O (R01325, EC 4.2.1.3). Catalysed by aconitate hydratase 2 / 2-methylisocitrate dehydratase: KYG33_13315.
5,10-Methylenetetrahydrofolate => 5-Methyltetrahydrofolate. 5-Methyltetrahydrofolate + NAD+ <=> 5,10-Methylenetetrahydrofolate + NADH + H+ (R07168, EC 1.5.1.54). Catalysed by methylenetetrahydrofolate reductase (NADH): metF (KYG33_17400).
Acetate => Acetyl-CoA. ATP + Acetate + CoA <=> AMP + Diphosphate + Acetyl-CoA (R00235, EC 6.2.1.1). Catalysed by acetyl-CoA synthetase: acs (KYG33_00370).

Name of this pathway: Carbon fixation pathways in prokaryotes - Chryseobacterium sp. D764
KEGG pathway chrd00720
Class: Metabolism > Energy metabolism

Carbon fixation is an important pathway for autotrophs living in various environments. Plants and cyanobacteria fix CO2 as organic compounds using solar energy mainly by the reductive pentose phosphate cycle (also called Calvin cycle, Calvin-Benson cycle, or Calvin-Benson-Bassham cycle). There are, at least, five additional carbon fixation pathways known to exist in autotrophic bacteria and archaea, which differ in reducing compounds, energy source, and oxygen sensitivity of enzymes. (i) The reductive citric acid cycle (Arnon-Buchanan cycle) is found in microaerophiles and anaerobes, such as green sulfur bacteria. In one complete turn of this cycle, four molecules of CO2 are fixed by the enzymes that are sensitive to oxygen, resulting in the production of one molecule of oxaloacetate, which is itself an intermediate of the cycle. (ii) The reductive acetyl-CoA pathway (Wood-Ljungdahl pathway) is found in strictly anaerobic bacteria and archaea (Proteobacteria, Planctomycetes, Spirochaetes, and Euryarchaeota), some of which are methane-forming. A bifunctional enzyme, carbon monoxide dehydrogenase/acetyl-CoA synthase, catalyzes the reactions from CO2 to CO and from CO2 to a methyl group, and then to generate acetyl-CoA. (iii) The 3-hydroxypropionate bicycle is found in some green non-sulphur bacteria of the family Chloroflexaceae. In one complete turn of this bicycle, three molecules of bicarbonate are converted into one molecule of pyruvate. In addition, this bicycle provides the secondary benefit of useful intermediates for biosynthesis: acetyl-CoA, glyoxylate, and succinyl-CoA. (iv) The hydroxypropionate-hydroxybutyrate cycle is found in aerobic Crenarchaeota, Acidianus, Metallosphaera, and Sulfolobales. Some of the intermediates and the carboxylation reactions are the same as in the 3-hydroxypropionate bicycle. One complete turn of this cycle generates two molecules of acetyl-CoA, one of which is reutilized in the the cycle and the other is removed for cell material biosynthesis. (v) The dicarboxylate-hydroxybutyrate cycle was named after its intermediates: succinate (a kind of dicarboxylate) and hydroxybutyrate. This cycle has been found only in Ignicoccus hospitals, a strictly anaerobic hyperthermophilic archaea. Recent genome study suggests that this cycle may exist in Desulfurococcales (to which Ignicoccus belongs) and Thermoproteales (a taxon close to the origin of archaea). The first half of the cycle, from acetyl-CoA to succinate-CoA, corresponds to the reductive citric acid cycle and the latter half of the cycle, from succinate-CoA to two molecules of acetyl-CoA, corresponds to the hydroxypropionate-hydroxybutyrate cycle.
